A KEGG organism pathway
Organism: Arenibacter antarcticus (Prokaryotes > Bacteria > Bacteroidota > Arenibacter)
Genes are placed on KEGG's reference pathway by orthology. The organism may not use every step.
Only part of this genome's gene assignments is listed here.

## Reaction sequence 1 (genes listed for only part of it)
(1) L-Glutamate => L-Glutamyl-tRNA(Glu). tRNA(Glu) + L-Glutamate + ATP <=> L-Glutamyl-tRNA(Glu) + Diphosphate + AMP (R05578, EC 6.1.1.17). Catalysed by glutamyl-tRNA synthetase: gltX (KCTC52924_01326).
(2) L-Glutamyl-tRNA(Glu) => (S)-4-Amino-5-oxopentanoate. L-Glutamyl-tRNA(Glu) + NADPH + H+ <=> (S)-4-Amino-5-oxopentanoate + tRNA(Glu) + NADP+ (R04109, EC 1.2.1.70). Catalysed by glutamyl-tRNA reductase: hemA (KCTC52924_01211).
(3) (S)-4-Amino-5-oxopentanoate => 5-Aminolevulinate. 5-Aminolevulinate <=> (S)-4-Amino-5-oxopentanoate (R02272, EC 5.4.3.8). Catalysed by glutamate-1-semialdehyde 2,1-aminomutase: hemL (KCTC52924_01897).
(4) 5-Aminolevulinate => Porphobilinogen. 2 5-Aminolevulinate <=> Porphobilinogen + 2 H2O (R00036, EC 4.2.1.24). Catalysed by porphobilinogen synthase: hemB (KCTC52924_01219).
(5) Porphobilinogen => Hydroxymethylbilane. 4 Porphobilinogen + H2O <=> Hydroxymethylbilane + 4 Ammonia (R00084, EC 2.5.1.61). Catalysed by hydroxymethylbilane synthase: hemC (KCTC52924_01212).
(6) Hydroxymethylbilane => Uroporphyrinogen III. Reaction R03165.
(7) Uroporphyrinogen III => Coproporphyrinogen III. Uroporphyrinogen III <=> Coproporphyrinogen III + 4 CO2 (R03197, EC 4.1.1.37). Catalysed by uroporphyrinogen decarboxylase: hemE (KCTC52924_01214).
(8) Coproporphyrinogen III => Protoporphyrinogen IX. Coproporphyrinogen III + Oxygen <=> Protoporphyrinogen IX + 2 CO2 + 2 H2O (R03220, EC 1.3.3.3). Catalysed by coproporphyrinogen III oxidase: hemF (KCTC52924_01216). Alternatively: Coproporphyrinogen III + 2 S-Adenosyl-L-methionine <=> Protoporphyrinogen IX + 2 CO2 + 2 L-Methionine + 2 5'-Deoxyadenosine (R06895, EC 1.3.98.3). Catalysed by oxygen-independent coproporphyrinogen III oxidase: hemN (KCTC52924_00782).
(9) Protoporphyrinogen IX => Protoporphyrin. Reaction R03222 or R09489 or R12605.
(10) Protoporphyrin => Heme. Protoporphyrin + Fe2+ <=> Heme + 2 H+ (R00310, EC 4.98.1.1). Catalysed by protoporphyrin/coproporphyrin ferrochelatase: hemH (KCTC52924_01203).

## Reaction sequence 2
(1) L-Aspartate => Iminoaspartate. L-Aspartate + Oxygen <=> Iminoaspartate + Hydrogen peroxide (R00481, EC 1.4.3.16). Catalysed by L-aspartate oxidase: nadB (KCTC52924_00518). Alternatively: L-Aspartate + NAD+ <=> Iminoaspartate + NADH + H+ (R07410, EC 1.4.1.21). Catalysed by aspartate dehydrogenase: nadX_1 (KCTC52924_03455). Alternatively: L-Aspartate + NADP+ <=> Iminoaspartate + NADPH + H+ (R07407, EC 1.4.1.21). Catalysed by aspartate dehydrogenase: nadX_1.
(2) Iminoaspartate => Quinolinate. Quinolinate + 2 H2O + Orthophosphate <=> Iminoaspartate + Glycerone phosphate (R04292, EC 2.5.1.72). Catalysed by quinolinate synthase: nadA (KCTC52924_00519).
(3) Quinolinate => Nicotinate D-ribonucleotide. Nicotinate D-ribonucleotide + Diphosphate + CO2 <=> Quinolinate + 5-Phospho-alpha-D-ribose 1-diphosphate (R03348, EC 2.4.2.19). Catalysed by nicotinate-nucleotide pyrophosphorylase (carboxylating): nadC (KCTC52924_00039).
(4) Nicotinate D-ribonucleotide => Deamino-NAD+. ATP + Nicotinate D-ribonucleotide <=> Diphosphate + Deamino-NAD+ (R03005, EC 2.7.7.18). Catalysed by nicotinate-nucleotide adenylyltransferase: nadD (KCTC52924_01164).
(5) Deamino-NAD+ => NAD+. ATP + Deamino-NAD+ + Ammonia <=> AMP + Diphosphate + NAD+ (R00189, EC 6.3.1.5). Catalysed by NAD+ synthase: nadE_1 (KCTC52924_00449), nadE_2 (KCTC52924_02904).

## Reaction sequence 3
(1) UMP <=> UDP. ATP + UMP <=> ADP + UDP (R00158, EC 2.7.4.22). Catalysed by uridylate kinase: pyrH (KCTC52924_00670).
(2) UDP <=> UTP. ATP + UDP <=> ADP + UTP (R00156, EC 2.7.4.6). Catalysed by nucleoside-diphosphate kinase: ndk (KCTC52924_00247).
(3) UTP => CTP. ATP + UTP + Ammonia <=> ADP + Orthophosphate + CTP (R00571, EC 6.3.4.2). Catalysed by CTP synthase: pyrG (KCTC52924_02527). Alternatively: ATP + UTP + L-Glutamine + H2O <=> ADP + Orthophosphate + CTP + L-Glutamate (R00573, EC 6.3.4.2). Catalysed by CTP synthase: pyrG.
(4) CTP <=> CDP. ATP + CDP <=> ADP + CTP (R00570, EC 2.7.4.6). Catalysed by nucleoside-diphosphate kinase: ndk.

## Reaction sequence 4
(1) IMP => N6-(1,2-Dicarboxyethyl)-AMP. GTP + IMP + L-Aspartate <=> GDP + Orthophosphate + N6-(1,2-Dicarboxyethyl)-AMP (R01135, EC 6.3.4.4). Catalysed by adenylosuccinate synthase: purA (KCTC52924_00260).
(2) N6-(1,2-Dicarboxyethyl)-AMP => AMP. N6-(1,2-Dicarboxyethyl)-AMP <=> Fumarate + AMP (R01083, EC 4.3.2.2). Catalysed by adenylosuccinate lyase: purB (KCTC52924_00056).
(3) AMP => ADP. ATP + AMP <=> 2 ADP (R00127, EC 2.7.4.3). Catalysed by adenylate kinase: adk (KCTC52924_02054).
(4) ADP => ATP. ATP + NDP <=> ADP + Nucleoside triphosphate (R00331, EC 2.7.4.6). Catalysed by nucleoside-diphosphate kinase: ndk.

## Reaction sequence 5
(1) Octanoyl-[acp] => [Lipoyl-carrier protein E2]-N6-octanoyl-L-lysine. Octanoyl-[acp] + Lipoyl-carrier protein E2 <=> [Lipoyl-carrier protein E2]-N6-octanoyl-L-lysine + Acyl-carrier protein (R12427, EC 2.3.1.181). Catalysed by lipoyl(octanoyl) transferase: lipB (KCTC52924_01905).
(2) [Lipoyl-carrier protein E2]-N6-octanoyl-L-lysine => Enzyme N6-(dihydrolipoyl)lysine. [Lipoyl-carrier protein E2]-N6-octanoyl-L-lysine + [Fe-S] cluster scaffold protein carrying a [4Fe-4S]2+ cluster + 2 S-Adenosyl-L-methionine + 2 Reduced [2Fe-2S] ferredoxin + 8 H+ <=> Enzyme N6-(dihydrolipoyl)lysine + [Fe-S] cluster scaffold protein + 2 Hydrogen sulfide + 4 Fe2+ + 2 L-Methionine + 2 5'-Deoxyadenosine + 2 Oxidized [2Fe-2S] ferredoxin (R12423, EC 2.8.1.8). Catalysed by lipoyl synthase: lipA (KCTC52924_02241).
(3) From the substrate of step 1: Octanoyl-[acp] => [Glycine cleavage system H]-N6-octanoyl-L-lysine. Octanoyl-[acp] + Glycine cleavage system H <=> [Glycine cleavage system H]-N6-octanoyl-L-lysine + Acyl-carrier protein (R12428, EC 2.3.1.181). Catalysed by lipoyl(octanoyl) transferase: lipB.
(4) [Glycine cleavage system H]-N6-octanoyl-L-lysine => Dihydrolipoylprotein. [Glycine cleavage system H]-N6-octanoyl-L-lysine + [Fe-S] cluster scaffold protein carrying a [4Fe-4S]2+ cluster + 2 S-Adenosyl-L-methionine + 2 Reduced [2Fe-2S] ferredoxin + 8 H+ <=> Dihydrolipoylprotein + [Fe-S] cluster scaffold protein + 2 Hydrogen sulfide + 4 Fe2+ + 2 L-Methionine + 2 5'-Deoxyadenosine + 2 Oxidized [2Fe-2S] ferredoxin (R12424, EC 2.8.1.8). Catalysed by lipoyl synthase: lipA.

## Reaction sequence 6 (genes listed for only part of it)
(1) Pantothenate => D-4'-Phosphopantothenate. ATP + Pantothenate <=> ADP + D-4'-Phosphopantothenate (R03018, EC 2.7.1.33). Catalysed by type III pantothenate kinase: coaX (KCTC52924_01778).
(2) D-4'-Phosphopantothenate => (R)-4'-Phosphopantothenoyl-L-cysteine. Reaction R04230 or R04231.
(3) (R)-4'-Phosphopantothenoyl-L-cysteine => Pantetheine 4'-phosphate. Reaction R03269.
(4) Pantetheine 4'-phosphate => Dephospho-CoA. ATP + Pantetheine 4'-phosphate <=> Diphosphate + Dephospho-CoA (R03035, EC 2.7.7.3). Catalysed by pantetheine-phosphate adenylyltransferase: coaD (KCTC52924_02269).
(5) Dephospho-CoA => CoA. ATP + Dephospho-CoA <=> ADP + CoA (R00130, EC 2.7.1.24). Catalysed by dephospho-CoA kinase: coaE (KCTC52924_03942).

## Reaction sequence 7 (genes listed for only part of it)
(1) L-Tryptophan => L-Formylkynurenine. L-Tryptophan + Oxygen <=> L-Formylkynurenine (R00678, EC 1.13.11.11). Catalysed by tryptophan 2,3-dioxygenase: tdo2_1 (KCTC52924_01568), tdo2_2 (KCTC52924_02849).
(2) L-Formylkynurenine => L-Kynurenine. Reaction R01959.
(3) L-Kynurenine => 3-Hydroxy-L-kynurenine. L-Kynurenine + Oxygen + NADPH + H+ <=> 3-Hydroxy-L-kynurenine + NADP+ + H2O (R01960, EC 1.14.13.9). Catalysed by kynurenine 3-monooxygenase: kmo_1 (KCTC52924_02235).
(4) 3-Hydroxy-L-kynurenine => 3-Hydroxyanthranilate. 3-Hydroxy-L-kynurenine + H2O <=> 3-Hydroxyanthranilate + L-Alanine (R02668, EC 3.7.1.3). Catalysed by kynureninase: kynU (KCTC52924_02231).
(5) 3-Hydroxyanthranilate => 2-Amino-3-carboxymuconate semialdehyde. 3-Hydroxyanthranilate + Oxygen <=> 2-Amino-3-carboxymuconate semialdehyde (R02665, EC 1.13.11.6). Catalysed by 3-hydroxyanthranilate 3,4-dioxygenase: nbaC (KCTC52924_01529).
(6) 2-Amino-3-carboxymuconate semialdehyde => Quinolinate. Quinolinate + H2O <=> 2-Amino-3-carboxymuconate semialdehyde (R04293). Non-enzymatic.
(7) Quinolinate => Nicotinate D-ribonucleotide. Reaction R03348 (nadC), as in step 3 of reaction sequence 2.
(8) Nicotinate D-ribonucleotide => Deamino-NAD+. Reaction R03005 (nadD), as in step 4 of reaction sequence 2.
(9) Deamino-NAD+ => NAD+. Reaction R00189 (nadE_1, nadE_2), as in step 5 of reaction sequence 2.

## Reaction sequence 8 (genes listed for only part of it)
(1) GTP => 2,5-Diamino-6-(5-phospho-D-ribosylamino)pyrimidin-4(3H)-one. GTP + 4 H2O <=> Formate + 2,5-Diamino-6-(5-phospho-D-ribosylamino)pyrimidin-4(3H)-one + 2 Orthophosphate (R00425, EC 3.5.4.25). Catalysed by 3,4-dihydroxy 2-butanone 4-phosphate synthase / GTP cyclohydrolase II: ribBA (KCTC52924_03400).
(2) 2,5-Diamino-6-(5-phospho-D-ribosylamino)pyrimidin-4(3H)-one => 5-Amino-6-(5'-phosphoribosylamino)uracil. 2,5-Diamino-6-(5-phospho-D-ribosylamino)pyrimidin-4(3H)-one + H2O <=> 5-Amino-6-(5'-phosphoribosylamino)uracil + Ammonia (R03459, EC 3.5.4.26). Catalysed by diaminohydroxyphosphoribosylaminopyrimidine deaminase / 5-amino-6-(5-phosphoribosylamino)uracil reductase: ribD_2 (KCTC52924_03966).
(3) 5-Amino-6-(5'-phosphoribosylamino)uracil => 5-Amino-6-(5'-phospho-D-ribitylamino)uracil. 5-Amino-6-(5'-phospho-D-ribitylamino)uracil + NADP+ <=> 5-Amino-6-(5'-phosphoribosylamino)uracil + NADPH + H+ (R03458, EC 1.1.1.193). Catalysed by diaminohydroxyphosphoribosylaminopyrimidine deaminase / 5-amino-6-(5-phosphoribosylamino)uracil reductase: ribD_2.
(4) 5-Amino-6-(5'-phospho-D-ribitylamino)uracil => 5-Amino-6-(1-D-ribitylamino)uracil. Reaction R07280.
(5) New starting compound: D-Ribulose 5-phosphate => L-3,4-Dihydroxybutan-2-one 4-phosphate. D-Ribulose 5-phosphate <=> L-3,4-Dihydroxybutan-2-one 4-phosphate + Formate (R07281, EC 4.1.99.12). Catalysed by 3,4-dihydroxy 2-butanone 4-phosphate synthase / GTP cyclohydrolase II: ribBA.
(6) 5-Amino-6-(1-D-ribitylamino)uracil + L-3,4-Dihydroxybutan-2-one 4-phosphate => 6,7-Dimethyl-8-(D-ribityl)lumazine. 5-Amino-6-(1-D-ribitylamino)uracil + L-3,4-Dihydroxybutan-2-one 4-phosphate <=> 6,7-Dimethyl-8-(D-ribityl)lumazine + 2 H2O + Orthophosphate (R04457, EC 2.5.1.78). Catalysed by 6,7-dimethyl-8-ribityllumazine synthase: ribH (KCTC52924_00242).
(7) 6,7-Dimethyl-8-(D-ribityl)lumazine => Riboflavin. 2 6,7-Dimethyl-8-(D-ribityl)lumazine <=> Riboflavin + 5-Amino-6-(1-D-ribitylamino)uracil (R00066, EC 2.5.1.9). Catalysed by riboflavin synthase: ribE (KCTC52924_01437).
(8) Riboflavin => FMN. Reaction R00549.
(9) FMN => FAD. Reaction R00161.

## Reaction sequence 9
(1) L-Glutamine => Carbamoyl phosphate. 2 ATP + L-Glutamine + HCO3- + H2O <=> 2 ADP + Orthophosphate + L-Glutamate + Carbamoyl phosphate (R00575, EC 6.3.5.5). Catalysed by carbamoyl-phosphate synthase large subunit: carB (KCTC52924_03802); carbamoyl-phosphate synthase small subunit: carA (KCTC52924_02110).
(2) Carbamoyl phosphate => N-Carbamoyl-L-aspartate. Carbamoyl phosphate + L-Aspartate <=> Orthophosphate + N-Carbamoyl-L-aspartate (R01397, EC 2.1.3.2). Catalysed by aspartate carbamoyltransferase catalytic subunit: pyrB (KCTC52924_02571).
(3) N-Carbamoyl-L-aspartate => (S)-Dihydroorotate. (S)-Dihydroorotate + H2O <=> N-Carbamoyl-L-aspartate (R01993, EC 3.5.2.3). Catalysed by dihydroorotase: pyrC_2 (KCTC52924_01691), pyrC_3 (KCTC52924_03112).
(4) (S)-Dihydroorotate => Orotate. (S)-Dihydroorotate + Quinone <=> Orotate + Hydroquinone (R01868, EC 1.3.5.2). Catalysed by dihydroorotate dehydrogenase: pyrD (KCTC52924_02439).
(5) Orotate + 5-Phospho-alpha-D-ribose 1-diphosphate => Orotidine 5'-phosphate. Orotidine 5'-phosphate + Diphosphate <=> Orotate + 5-Phospho-alpha-D-ribose 1-diphosphate (R01870, EC 2.4.2.10). Catalysed by orotate phosphoribosyltransferase: pyrE (KCTC52924_02264).
(6) Orotidine 5'-phosphate => UMP. Orotidine 5'-phosphate <=> UMP + CO2 (R00965, EC 4.1.1.23). Catalysed by orotidine-5'-phosphate decarboxylase: pyrF (KCTC52924_02383).

## Reaction sequence 10 (genes listed for only part of it)
(1) Chorismate <=> Isochorismate. Reaction R01717.
(2) Isochorismate => 2-Succinyl-5-enolpyruvyl-6-hydroxy-3-cyclohexene-1-carboxylate. Isochorismate + 2-Oxoglutarate <=> 2-Succinyl-5-enolpyruvyl-6-hydroxy-3-cyclohexene-1-carboxylate + CO2 (R08165, EC 2.2.1.9). Catalysed by 2-succinyl-5-enolpyruvyl-6-hydroxy-3-cyclohexene-1-carboxylate synthase: menD (KCTC52924_03761).
(3) 2-Succinyl-5-enolpyruvyl-6-hydroxy-3-cyclohexene-1-carboxylate => (1R,6R)-6-Hydroxy-2-succinylcyclohexa-2,4-diene-1-carboxylate. Reaction R08166.
(4) (1R,6R)-6-Hydroxy-2-succinylcyclohexa-2,4-diene-1-carboxylate => 2-Succinylbenzoate. 2-Succinylbenzoate + H2O <=> (1R,6R)-6-Hydroxy-2-succinylcyclohexa-2,4-diene-1-carboxylate (R04031, EC 4.2.1.113). Catalysed by o-succinylbenzoate synthase: menC (KCTC52924_03830).
(5) 2-Succinylbenzoate => 2-Succinylbenzoyl-CoA. ATP + 2-Succinylbenzoate + CoA <=> AMP + Diphosphate + 2-Succinylbenzoyl-CoA (R04030, EC 6.2.1.26). Catalysed by o-succinylbenzoate---CoA ligase: menE (KCTC52924_03828).
(6) 2-Succinylbenzoyl-CoA => 1,4-Dihydroxy-2-naphthoyl-CoA. 2-Succinylbenzoyl-CoA <=> 1,4-Dihydroxy-2-naphthoyl-CoA + H2O (R07263, EC 4.1.3.36). Catalysed by naphthoate synthase: menB_2 (KCTC52924_03194).
(7) 1,4-Dihydroxy-2-naphthoyl-CoA => 1,4-Dihydroxy-2-naphthoate. Reaction R07262.
(8) 1,4-Dihydroxy-2-naphthoate + all-trans-Polyprenyl diphosphate => Demethylmenaquinol. all-trans-Polyprenyl diphosphate + 1,4-Dihydroxy-2-naphthoate <=> Demethylmenaquinol + Diphosphate + CO2 (R10757, EC 2.5.1.74). Catalysed by 1,4-dihydroxy-2-naphthoate polyprenyltransferase: menA_2 (KCTC52924_03757).
(9) Demethylmenaquinol => Menaquinol. Demethylmenaquinol + S-Adenosyl-L-methionine <=> Menaquinol + S-Adenosyl-L-homocysteine (R09736, EC 2.1.1.163). Catalysed by demethylmenaquinone methyltransferase / 2-methoxy-6-polyprenyl-1,4-benzoquinol methylase: menG (KCTC52924_02192).

## Reaction sequence 11 (genes listed for only part of it)
(1) Malonyl-[acyl-carrier protein] => Malonyl-[acp] methyl ester. Reaction R09543.
(2) Malonyl-[acp] methyl ester => 3-Ketoglutaryl-[acp] methyl ester. Malonyl-[acp] methyl ester + Malonyl-[acyl-carrier protein] <=> 3-Ketoglutaryl-[acp] methyl ester + CO2 + Acyl-carrier protein (R10115, EC 2.3.1.179, 2.3.1.41). Catalysed by 3-oxoacyl-[acyl-carrier-protein] synthase I: fabB_1 (KCTC52924_00192), fabF_1 (KCTC52924_00204), fabF_2 (KCTC52924_00207), fabB_2 (KCTC52924_03315); 3-oxoacyl-[acyl-carrier-protein] synthase II: fabF_4 (KCTC52924_01498), fabF_5 (KCTC52924_02767).
(3) 3-Ketoglutaryl-[acp] methyl ester => 3-Hydroxyglutaryl-[acp] methyl ester. 3-Ketoglutaryl-[acp] methyl ester + NADPH + H+ <=> 3-Hydroxyglutaryl-[acp] methyl ester + NADP+ (R10116, EC 1.1.1.100). Catalysed by 3-oxoacyl-[acyl-carrier protein] reductase: baiA_1 (KCTC52924_00138), fabG_1 (KCTC52924_00191), fabG_2 (KCTC52924_02060), fabG_3 (KCTC52924_03162).
(4) 3-Hydroxyglutaryl-[acp] methyl ester => Enoylglutaryl-[acp] methyl ester. Reaction R10117.
(5) Enoylglutaryl-[acp] methyl ester => Glutaryl-[acp] methyl ester. Enoylglutaryl-[acp] methyl ester + NADPH + H+ <=> Glutaryl-[acp] methyl ester + NADP+ (R10118, EC 1.3.1.10). Catalysed by enoyl-[acyl-carrier protein] reductase I: fabI (KCTC52924_03945).
(6) Glutaryl-[acp] methyl ester => 3-Ketopimeloyl-[acp] methyl ester. Glutaryl-[acp] methyl ester + Malonyl-[acyl-carrier protein] <=> 3-Ketopimeloyl-[acp] methyl ester + CO2 + Acyl-carrier protein (R10119, EC 2.3.1.179, 2.3.1.41). Catalysed by 3-oxoacyl-[acyl-carrier-protein] synthase I: fabB_1, fabF_1, fabF_2, fabB_2; 3-oxoacyl-[acyl-carrier-protein] synthase II: fabF_4, fabF_5.
(7) 3-Ketopimeloyl-[acp] methyl ester => 3-Hydroxypimeloyl-[acp] methyl ester. 3-Ketopimeloyl-[acp] methyl ester + NADPH + H+ <=> 3-Hydroxypimeloyl-[acp] methyl ester + NADP+ (R10120, EC 1.1.1.100). Catalysed by 3-oxoacyl-[acyl-carrier protein] reductase: baiA_1, fabG_1, fabG_2, fabG_3.
(8) 3-Hydroxypimeloyl-[acp] methyl ester => Enoylpimeloyl-[acp] methyl ester. Reaction R10121.
(9) Enoylpimeloyl-[acp] methyl ester => Pimeloyl-[acyl-carrier protein] methyl ester. Enoylpimeloyl-[acp] methyl ester + NADPH + H+ <=> Pimeloyl-[acyl-carrier protein] methyl ester + NADP+ (R10122, EC 1.3.1.10). Catalysed by enoyl-[acyl-carrier protein] reductase I: fabI.
(10) Pimeloyl-[acyl-carrier protein] methyl ester => Pimeloyl-[acyl-carrier protein]. Reaction R09725.

## Reaction sequence 12 (genes listed for only part of it)
(1) L-Glutamyl-tRNA(Glu) => (S)-4-Amino-5-oxopentanoate. Reaction R04109 (hemA), as in step 2 of reaction sequence 1.
(2) (S)-4-Amino-5-oxopentanoate => 5-Aminolevulinate. Reaction R02272 (hemL), as in step 3 of reaction sequence 1.
(3) 5-Aminolevulinate => Porphobilinogen. Reaction R00036 (hemB), as in step 4 of reaction sequence 1.
(4) Porphobilinogen => Hydroxymethylbilane. Reaction R00084 (hemC), as in step 5 of reaction sequence 1.
(5) Hydroxymethylbilane => Uroporphyrinogen III. Reaction R03165.
(6) Uroporphyrinogen III => Precorrin 2. 2 S-Adenosyl-L-methionine + Uroporphyrinogen III <=> 2 S-Adenosyl-L-homocysteine + Precorrin 2 (R03194, EC 2.1.1.107). Catalysed by uroporphyrin-III C-methyltransferase: nasF (KCTC52924_00484).
(7) Precorrin 2 => Sirohydrochlorin. Precorrin 2 + NAD+ <=> Sirohydrochlorin + NADH + H+ (R03947, EC 1.3.1.76). Catalysed by precorrin-2 dehydrogenase: cysG (KCTC52924_00788).
(8) Sirohydrochlorin => Siroheme. Reaction R02864.

## Reaction sequence 13 (genes listed for only part of it)
(1) L-Valine <=> 3-Methyl-2-oxobutanoic acid. L-Valine + 2-Oxoglutarate <=> 3-Methyl-2-oxobutanoic acid + L-Glutamate (R01214, EC 2.6.1.42). Catalysed by branched-chain amino acid aminotransferase: ilvK (KCTC52924_02406), pabC (KCTC52924_03502).
(2) 3-Methyl-2-oxobutanoic acid => 2-Dehydropantoate. 5,10-Methylenetetrahydrofolate + 3-Methyl-2-oxobutanoic acid + H2O <=> Tetrahydrofolate + 2-Dehydropantoate (R01226, EC 2.1.2.11). Catalysed by 3-methyl-2-oxobutanoate hydroxymethyltransferase: panB (KCTC52924_03899).
(3) 2-Dehydropantoate => (R)-Pantoate. Reaction R02472.
(4) New starting compound: L-Aspartate => beta-Alanine. L-Aspartate <=> beta-Alanine + CO2 (R00489, EC 4.1.1.11). Catalysed by aspartate 1-decarboxylase: panD (KCTC52924_01592).
(5) (R)-Pantoate + beta-Alanine => Pantothenate. ATP + (R)-Pantoate + beta-Alanine <=> AMP + Diphosphate + Pantothenate (R02473, EC 6.3.2.1). Catalysed by pantoate--beta-alanine ligase: panC (KCTC52924_01593).

## Reaction sequence 14 (genes listed for only part of it)
(1) Pimeloyl-[acyl-carrier protein] => 8-Amino-7-oxononanoate. Pimeloyl-[acyl-carrier protein] + L-Alanine <=> 8-Amino-7-oxononanoate + Acyl-carrier protein + CO2 (R10124, EC 2.3.1.47). Catalysed by 8-amino-7-oxononanoate synthase: bioF_1 (KCTC52924_00109).
(2) New starting compound: Pimeloyl-CoA => 8-Amino-7-oxononanoate. Pimeloyl-CoA + L-Alanine <=> 8-Amino-7-oxononanoate + CoA + CO2 (R03210, EC 2.3.1.47). Catalysed by 8-amino-7-oxononanoate synthase: bioF_1.
(3) 8-Amino-7-oxononanoate => 7,8-Diaminononanoate. Reaction R03231.
(4) 7,8-Diaminononanoate => Dethiobiotin. ATP + 7,8-Diaminononanoate + CO2 <=> ADP + Orthophosphate + Dethiobiotin (R03182, EC 6.3.3.3). Catalysed by dethiobiotin synthetase: bioD1 (KCTC52924_01621).
(5) Dethiobiotin => Biotin. Dethiobiotin + Sulfur donor + 2 S-Adenosyl-L-methionine + 2 e- + 2 H+ <=> Biotin + 2 L-Methionine + 2 5'-Deoxyadenosine (R01078, EC 2.8.1.6). Catalysed by biotin synthase: bioB (KCTC52924_01622).

## Reaction sequence 15 (genes listed for only part of it)
(1) Tetrahydrofolate => 5,10-Methylenetetrahydrofolate. 5,10-Methylenetetrahydrofolate + Glycine + H2O <=> Tetrahydrofolate + L-Serine (R00945, EC 2.1.2.1). Catalysed by glycine hydroxymethyltransferase: glyA (KCTC52924_03921).
(2) 5,10-Methylenetetrahydrofolate <=> 5,10-Methenyltetrahydrofolate. 5,10-Methylenetetrahydrofolate + NADP+ <=> 5,10-Methenyltetrahydrofolate + NADPH (R01220, EC 1.5.1.5). Catalysed by methylenetetrahydrofolate dehydrogenase (NADP+) / methenyltetrahydrofolate cyclohydrolase: folD (KCTC52924_02128).
(3) 5,10-Methenyltetrahydrofolate <=> 10-Formyltetrahydrofolate. 5,10-Methenyltetrahydrofolate + H2O <=> 10-Formyltetrahydrofolate + H+ (R01655, EC 3.5.4.9). Catalysed by methylenetetrahydrofolate dehydrogenase (NADP+) / methenyltetrahydrofolate cyclohydrolase: folD.
(4) 10-Formyltetrahydrofolate => Tetrahydrofolate. Reaction R00943.

## Reaction sequence 16 (genes listed for only part of it)
(1) GTP => (8S)-3',8-Cyclo-7,8-dihydroguanosine 5'-triphosphate. GTP + S-Adenosyl-L-methionine + Reduced acceptor <=> (8S)-3',8-Cyclo-7,8-dihydroguanosine 5'-triphosphate + 5'-Deoxyadenosine + L-Methionine + Acceptor (R09394, EC 4.1.99.22). Catalysed by GTP 3',8-cyclase: moaA_2 (KCTC52924_03209).
(2) (8S)-3',8-Cyclo-7,8-dihydroguanosine 5'-triphosphate => Precursor Z. (8S)-3',8-Cyclo-7,8-dihydroguanosine 5'-triphosphate + H2O <=> Precursor Z + Diphosphate (R11372, EC 4.6.1.17). Catalysed by cyclic pyranopterin monophosphate synthase: moaC (KCTC52924_00991).
(3) Precursor Z => Molybdopterin. Precursor Z + 2 Thiocarboxy-[sulfur-carrier protein] <=> Molybdopterin + 2 Sulfur-carrier protein (R09395, EC 2.8.1.12). Catalysed by molybdopterin synthase catalytic subunit: moaE (KCTC52924_00992).
(4) Molybdopterin => Adenylated molybdopterin. Reaction R09726.
(5) Adenylated molybdopterin => Molybdoenzyme molybdenum cofactor. Reaction R09735.

## Further reactions
* 4-Amino-5-hydroxymethyl-2-methylpyrimidine diphosphate + 2-(2-Carboxy-4-methylthiazol-5-yl)ethyl phosphate => Thiamin monophosphate. 4-Amino-5-hydroxymethyl-2-methylpyrimidine diphosphate + 2-(2-Carboxy-4-methylthiazol-5-yl)ethyl phosphate <=> Thiamin monophosphate + Diphosphate + CO2 (R10712, EC 2.5.1.3). Catalysed by thiamine-phosphate pyrophosphorylase: thiE_1 (KCTC52924_00947), thiE_2 (KCTC52924_03242).
* Thiamin monophosphate => Thiamin diphosphate. ATP + Thiamin monophosphate <=> ADP + Thiamin diphosphate (R00617, EC 2.7.4.16). Catalysed by thiamine-monophosphate kinase: thiL_2 (KCTC52924_01275).
* 2-Methoxy-6-all-trans-polyprenyl-1,4-benzoquinol => 5-Methoxy-2-methyl-3-(all-trans-polyprenyl)benzene-1,4-diol. S-Adenosyl-L-methionine + 2-Methoxy-6-all-trans-polyprenyl-1,4-benzoquinol <=> S-Adenosyl-L-homocysteine + 5-Methoxy-2-methyl-3-(all-trans-polyprenyl)benzene-1,4-diol (R09737, EC 2.1.1.201). Catalysed by demethylmenaquinone methyltransferase / 2-methoxy-6-polyprenyl-1,4-benzoquinol methylase: menG.
* Cob(II)yrinate a,c diamide => Adenosyl cobyrinate a,c diamide. 2 ATP + 2 Cob(II)yrinate a,c diamide + [Reduced NADPH---hemoprotein reductase] <=> 2 Triphosphate + 2 Adenosyl cobyrinate a,c diamide + [Oxidized NADPH---hemoprotein reductase] (R12184, EC 2.5.1.17). Catalysed by cob(I)alamin adenosyltransferase: yvqK (KCTC52924_02497).
* Coproporphyrin III => Fe-coproporphyrin III. Fe-coproporphyrin III + 2 H+ <=> Coproporphyrin III + Fe2+ (R11329, EC 4.99.1.9). Catalysed by protoporphyrin/coproporphyrin ferrochelatase: hemH.
* D-Fructose 6-phosphate => D-Mannose 6-phosphate. D-Mannose 6-phosphate <=> D-Fructose 6-phosphate (R00772, EC 5.3.1.8). Catalysed by mannose-6-phosphate isomerase: manA (KCTC52924_02333).
* 7,8-Dihydroneopterin => 6-(Hydroxymethyl)-7,8-dihydropterin. 7,8-Dihydroneopterin <=> Glycolaldehyde + 6-(Hydroxymethyl)-7,8-dihydropterin (R03504, EC 4.1.2.25). Catalysed by 7,8-dihydroneopterin aldolase/epimerase/oxygenase: folB (KCTC52924_01315).
* 6-(Hydroxymethyl)-7,8-dihydropterin => Dihydropteroate. 6-(Hydroxymethyl)-7,8-dihydropterin + 4-Aminobenzoate <=> Dihydropteroate + H2O (R03066, EC 2.5.1.15). Catalysed by dihydropteroate synthase: folP (KCTC52924_00337).
* 6-Hydroxymethyl-7,8-dihydropterin diphosphate => Dihydropteroate. 6-Hydroxymethyl-7,8-dihydropterin diphosphate + 4-Aminobenzoate <=> Diphosphate + Dihydropteroate (R03067, EC 2.5.1.15). Catalysed by dihydropteroate synthase: folP.
* Dihydropteroate => Dihydrofolate. ATP + Dihydropteroate + L-Glutamate <=> ADP + Orthophosphate + Dihydrofolate (R02237, EC 6.3.2.12, 6.3.2.17). Catalysed by dihydrofolate synthase / folylpolyglutamate synthase: fpgS (KCTC52924_01935).
* UDP-glucose => UDP-glucuronate. UDP-glucose + H2O + 2 NAD+ <=> UDP-glucuronate + 2 NADH + 2 H+ (R00286, EC 1.1.1.22). Catalysed by UDPglucose 6-dehydrogenase: tuaD (KCTC52924_02927).
* L-Gulonate => L-Gulono-1,4-lactone. L-Gulono-1,4-lactone + H2O <=> L-Gulonate (R02933, EC 3.1.1.17). Catalysed by gluconolactonase: gnl (KCTC52924_02475).
* 2-Oxo-3-hydroxy-4-phosphobutanoate <=> O-Phospho-4-hydroxy-L-threonine. O-Phospho-4-hydroxy-L-threonine + 2-Oxoglutarate <=> 2-Oxo-3-hydroxy-4-phosphobutanoate + L-Glutamate (R05085, EC 2.6.1.52). Catalysed by phosphoserine aminotransferase: serC (KCTC52924_03132).
* 3-Amino-2-oxopropyl phosphate => Pyridoxine phosphate. 3-Amino-2-oxopropyl phosphate + 1-Deoxy-D-xylulose 5-phosphate <=> Pyridoxine phosphate + Orthophosphate + 2 H2O (R05838, EC 2.6.99.2). Catalysed by pyridoxine 5-phosphate synthase: pdxJ (KCTC52924_00528).
* Pyridoxine phosphate => Pyridoxal phosphate. Pyridoxine phosphate + Oxygen <=> Hydrogen peroxide + Pyridoxal phosphate (R00278, EC 1.4.3.5). Catalysed by pyridoxamine 5'-phosphate oxidase: pdxH_1 (KCTC52924_02520), pdxH_2 (KCTC52924_02574).
* Thiamin monophosphate => Thiamine. Thiamin monophosphate + H2O <=> Thiamine + Orthophosphate (R02135, EC 3.1.3.1). Catalysed by alkaline phosphatase: deoB_2 (KCTC52924_03202).
* 3-Aminopropanal => beta-Alanine. 3-Aminopropanal + NAD+ + H2O <=> beta-Alanine + NADH + H+ (R00904, EC 1.2.1.3). Catalysed by aldehyde dehydrogenase (NAD+): aldH1 (KCTC52924_02516).
* 8-Amino-7-(carboxyamino)nonanoate => Dethiobiotin. 8-Amino-7-(carboxyamino)nonanoate + ATP <=> Dethiobiotin + ADP + Orthophosphate (R12934, EC 6.3.3.3). Catalysed by dethiobiotin synthetase: bioD1.
* 7,8-Dihydroneopterin 3'-triphosphate => 7,8-Dihydroneopterin. 7,8-Dihydroneopterin 3'-triphosphate + 3 H2O <=> 7,8-Dihydroneopterin + 3 Orthophosphate (R04620, EC 3.1.3.1). Catalysed by alkaline phosphatase: deoB_2.
* Chorismate => 4-Amino-4-deoxychorismate. Chorismate + L-Glutamine <=> 4-Amino-4-deoxychorismate + L-Glutamate (R01716, EC 2.6.1.85). Catalysed by para-aminobenzoate synthetase component I: menF_1 (KCTC52924_03384).
* Heme => Heme O. Heme + H2O + trans,trans-Farnesyl diphosphate <=> Heme O + Diphosphate (R07411, EC 2.5.1.141). Catalysed by heme o synthase: ctaB (KCTC52924_00627).
* Heme O => Heme A. Heme O + H2O + 2 Acceptor <=> Heme A + 2 Reduced acceptor (R07412, EC 1.17.99.9). Catalysed by heme a synthase: ctaA (KCTC52924_02460).
* GTP => 7,8-Dihydroneopterin 3'-triphosphate. GTP + H2O <=> 7,8-Dihydroneopterin 3'-triphosphate + Formate (R00424, EC 3.5.4.16). Catalysed by GTP cyclohydrolase IA: folE_1 (KCTC52924_00354), folE_2 (KCTC52924_02784), folE_3 (KCTC52924_03121).
* 4-Methyl-5-(2-phosphooxyethyl)thiazole + 4-Amino-5-hydroxymethyl-2-methylpyrimidine diphosphate => Thiamin monophosphate. 4-Amino-5-hydroxymethyl-2-methylpyrimidine diphosphate + 4-Methyl-5-(2-phosphooxyethyl)thiazole <=> Diphosphate + Thiamin monophosphate (R03223, EC 2.5.1.3). Catalysed by thiamine-phosphate pyrophosphorylase: thiE_1, thiE_2.
* NAD+ => NADP+. ATP + NAD+ <=> ADP + NADP+ (R00104, EC 2.7.1.23). Catalysed by NAD+ kinase: nadK (KCTC52924_00526).
* Tetrahydrofolate <=> THF-L-glutamate. ATP + Tetrahydrofolate + L-Glutamate <=> ADP + Orthophosphate + THF-L-glutamate (R00942, EC 6.3.2.17). Catalysed by dihydrofolate synthase / folylpolyglutamate synthase: fpgS.
* UDP-glucuronate <=> UDP-D-galacturonate (R01385, EC 5.1.3.6). Catalysed by UDP-glucuronate 4-epimerase: wbgU_2 (KCTC52924_02930).
* Enzyme N6-(dihydrolipoyl)lysine <=> Enzyme N6-(lipoyl)lysine. Enzyme N6-(dihydrolipoyl)lysine + NAD+ <=> Enzyme N6-(lipoyl)lysine + NADH + H+ (R07618, EC 1.8.1.4). Catalysed by dihydrolipoyl dehydrogenase: lpdC (KCTC52924_02555).
* L-Methionine => S-Adenosyl-L-methionine. Orthophosphate + Diphosphate + S-Adenosyl-L-methionine <=> ATP + L-Methionine + H2O (R00177, EC 2.5.1.6). Catalysed by S-adenosylmethionine synthetase: metK (KCTC52924_00494).
* Nicotinate => Nicotinate D-ribonucleotide. Nicotinate D-ribonucleotide + Diphosphate + ADP + Orthophosphate <=> Nicotinate + 5-Phospho-alpha-D-ribose 1-diphosphate + ATP + H2O + H+ (R01724, EC 6.3.4.21). Catalysed by nicotinate phosphoribosyltransferase: pncB (KCTC52924_03452).
* Cob(I)alamin => Cobamide coenzyme. ATP + Cob(I)alamin <=> Triphosphate + Cobamide coenzyme (R01492, EC 2.5.1.17). Catalysed by cob(I)alamin adenosyltransferase: yvqK.
* 3-(4-Hydroxyphenyl)pyruvate => Homogentisate. 3-(4-Hydroxyphenyl)pyruvate + Oxygen <=> Homogentisate + CO2 (R02521, EC 1.13.11.27). Catalysed by 4-hydroxyphenylpyruvate dioxygenase: hpd (KCTC52924_01566).
* L-Cysteine => [Enzyme]-S-sulfanylcysteine. [Enzyme]-cysteine + L-Cysteine <=> [Enzyme]-S-sulfanylcysteine + L-Alanine (R07460, EC 2.8.1.7). Catalysed by cysteine desulfurase: iscS (KCTC52924_00273).
* Octanoic acid => [Lipoyl-carrier protein E2]-N6-octanoyl-L-lysine. ATP + Octanoic acid + Lipoyl-carrier protein E2 <=> [Lipoyl-carrier protein E2]-N6-octanoyl-L-lysine + AMP + Diphosphate (R12429, EC 6.3.1.20). Catalysed by lipoate---protein ligase: lplJ (KCTC52924_03682).
* THF-polyglutamate <=> THF-polyglutamate. ATP + THF-polyglutamate(n) + L-Glutamate <=> ADP + Orthophosphate + THF-polyglutamate(n+1) (R04241, EC 6.3.2.17). Catalysed by dihydrofolate synthase / folylpolyglutamate synthase: fpgS.

Name of this pathway: Biosynthesis of cofactors - Arenibacter antarcticus
KEGG pathway aanr01240
Class: Pathway map

## Modules complete in this genome
* Adenine ribonucleotide biosynthesis, IMP => ADP,ATP (M00049)
* Pyrimidine ribonucleotide biosynthesis, UMP => UDP/UTP,CDP/CTP (M00052)
* NAD biosynthesis, aspartate => quinolinate => NAD (M00115)
* Coenzyme A biosynthesis, pantothenate => CoA (M00120)
* Heme biosynthesis, plants and bacteria, glutamate => heme (M00121)
* Lipoic acid biosynthesis, plants and bacteria, octanoyl-ACP => dihydrolipoyl-E2/H (M00881)
